One subsystem of GCF_964249795.1 (pascalaldo/bigg_models_data), a genome-scale metabolic model of an organism or community that the file does not name: 4 reactions.
The model file names no subsystems; reactions are grouped by the subsystem or pathway that their identifiers have in BiGG, VMH, KEGG or MetaCyc, so a group may be only a fragment of its pathway.

1. R 3 Hydroxyacid Acyl CoA Synthetase  C101
   3 Hydroxy 4Z decenic acid + ATP + CoA => 3 Hydroxy 4Z decenoyl CoA + AMP + Diphosphate  (cytosol)

2. 3 hydroxyacyl Coa dehydratase   R  3 hydroxy  4Z  decenyl CoA
   3 Hydroxy 4Z decenoyl CoA <=> 2 trans 4 cis decadienoyl CoA + H2O  (cytosol)

3. R  Hydroxyacyl CoANADP oxidoreductase
   3-Oxododecanoyl-CoA + H+ + NADPH <=> (R)-3-Hydroxydodecanoyl-CoA + NADP+  (cytosol)

4. R hydroxy acyl CoA thioesterase  C120
   (R)-3-Hydroxydodecanoyl-CoA + H2O => 3 Hydroxydodecanoic acid + CoA + H+  (cytosol)

Subsystem: PHAs Metabolism